A KEGG organism pathway
Organism: Gluconobacter oxydans DSM 3504 (Prokaryotes > Bacteria > Alphaproteobacteria > Gluconobacter)
The steps and any description are KEGG's general ones. This genome's genes are matched to them by orthology.

## Reaction sequence 1
Step 1: Pyruvate => (S)-2-Acetolactate. (S)-2-Acetolactate + CO2 <=> 2 Pyruvate (R00226, EC 2.2.1.6). Catalysed by acetolactate synthase I/II/III large subunit: ilvI (GLS_c11560); acetolactate synthase I/III small subunit: ilvH (GLS_c11570).
Step 2: (S)-2-Acetolactate <=> 3-Hydroxy-3-methyl-2-oxobutanoic acid (R05071, EC 1.1.1.86). Catalysed by ketol-acid reductoisomerase: ilvC (GLS_c11580).
Step 3: 3-Hydroxy-3-methyl-2-oxobutanoic acid => (R)-2,3-Dihydroxy-3-methylbutanoate. (R)-2,3-Dihydroxy-3-methylbutanoate + NADP+ <=> 3-Hydroxy-3-methyl-2-oxobutanoic acid + NADPH + H+ (R04440, EC 1.1.1.86). Catalysed by ketol-acid reductoisomerase: ilvC.
  Alternative to steps 2-3: (S)-2-Acetolactate => (R)-2,3-Dihydroxy-3-methylbutanoate. (R)-2,3-Dihydroxy-3-methylbutanoate + NADP+ <=> (S)-2-Acetolactate + NADPH + H+ (R04439, EC 1.1.1.86). Catalysed by ketol-acid reductoisomerase: ilvC.
Step 4: (R)-2,3-Dihydroxy-3-methylbutanoate => 3-Methyl-2-oxobutanoic acid. (R)-2,3-Dihydroxy-3-methylbutanoate <=> 3-Methyl-2-oxobutanoic acid + H2O (R04441, EC 4.2.1.9). Catalysed by dihydroxy-acid dehydratase: ilvD (GLS_c25250).
Step 5: 3-Methyl-2-oxobutanoic acid <=> L-Valine. L-Valine + 2-Oxoglutarate <=> 3-Methyl-2-oxobutanoic acid + L-Glutamate (R01214, EC 2.6.1.42). Catalysed by branched-chain amino acid aminotransferase: GLS_c04670.
Step 6: New starting compound: 2-Oxobutanoate => (S)-2-Aceto-2-hydroxybutanoate. Pyruvate + 2-Oxobutanoate <=> (S)-2-Aceto-2-hydroxybutanoate + CO2 (R08648, EC 2.2.1.6). Catalysed by acetolactate synthase I/II/III large subunit: ilvI; acetolactate synthase I/III small subunit: ilvH.
Step 7: (S)-2-Aceto-2-hydroxybutanoate <=> (R)-3-Hydroxy-3-methyl-2-oxopentanoate (R05069, EC 1.1.1.86). Catalysed by ketol-acid reductoisomerase: ilvC.
Step 8: (R)-3-Hydroxy-3-methyl-2-oxopentanoate => (R)-2,3-Dihydroxy-3-methylpentanoate. (R)-2,3-Dihydroxy-3-methylpentanoate + NADP+ <=> (R)-3-Hydroxy-3-methyl-2-oxopentanoate + NADPH + H+ (R05068, EC 1.1.1.86). Catalysed by ketol-acid reductoisomerase: ilvC.
Step 9: (R)-2,3-Dihydroxy-3-methylpentanoate => (S)-3-Methyl-2-oxopentanoic acid. (R)-2,3-Dihydroxy-3-methylpentanoate <=> (S)-3-Methyl-2-oxopentanoic acid + H2O (R05070, EC 4.2.1.9). Catalysed by dihydroxy-acid dehydratase: ilvD.
Step 10: (S)-3-Methyl-2-oxopentanoic acid <=> L-Isoleucine. L-Isoleucine + 2-Oxoglutarate <=> (S)-3-Methyl-2-oxopentanoic acid + L-Glutamate (R02199, EC 2.6.1.42). Catalysed by branched-chain amino acid aminotransferase: GLS_c04670.

## Reaction sequence 2
Step 1: L-Glutamate => N-Acetyl-L-glutamate. Acetyl-CoA + L-Glutamate <=> CoA + N-Acetyl-L-glutamate (R00259, EC 2.3.1.1). Catalysed by glutamate N-acetyltransferase / amino-acid N-acetyltransferase: argJ (GLS_c17920).
Step 2: N-Acetyl-L-glutamate => N-Acetyl-L-glutamate 5-phosphate. ATP + N-Acetyl-L-glutamate <=> ADP + N-Acetyl-L-glutamate 5-phosphate (R02649, EC 2.7.2.8). Catalysed by acetylglutamate kinase: argB (GLS_c19470).
Step 3: N-Acetyl-L-glutamate 5-phosphate => N-Acetyl-L-glutamate 5-semialdehyde. N-Acetyl-L-glutamate 5-semialdehyde + Orthophosphate + NADP+ <=> N-Acetyl-L-glutamate 5-phosphate + NADPH + H+ (R03443, EC 1.2.1.38). Catalysed by N-acetyl-gamma-glutamyl-phosphate reductase: argC (GLS_c15600).
Step 4: N-Acetyl-L-glutamate 5-semialdehyde => N-Acetylornithine. N-Acetylornithine + 2-Oxoglutarate <=> N-Acetyl-L-glutamate 5-semialdehyde + L-Glutamate (R02283, EC 2.6.1.11). Catalysed by acetylornithine/N-succinyldiaminopimelate aminotransferase: argD (GLS_c13240).
Step 5: N-Acetylornithine => L-Ornithine. N-Acetylornithine + L-Glutamate <=> L-Ornithine + N-Acetyl-L-glutamate (R02282, EC 2.3.1.35). Catalysed by glutamate N-acetyltransferase / amino-acid N-acetyltransferase: argJ.

## Reaction sequence 3
Step 1: Oxaloacetate + Acetyl-CoA => Citrate. Citrate + CoA <=> Acetyl-CoA + H2O + Oxaloacetate (R00351, EC 2.3.3.1). Catalysed by citrate synthase: aarA (GLS_c21120).
Step 2: Citrate => Isocitrate. Citrate <=> cis-Aconitate + H2O (R01325, EC 4.2.1.3). Catalysed by aconitate hydratase: acn (GLS_c14690). Then: Isocitrate <=> cis-Aconitate + H2O (R01900, EC 4.2.1.3). Catalysed by aconitate hydratase: acn. Alternatively: Citrate <=> Isocitrate (R01324, EC 4.2.1.3). Catalysed by aconitate hydratase: acn.
Step 3: Isocitrate => 2-Oxoglutarate. Isocitrate + NAD+ <=> 2-Oxoglutarate + CO2 + NADH + H+ (R00709, EC 1.1.1.41). Catalysed by isocitrate dehydrogenase (NAD+): GLS_c14700.

## Reaction sequence 4
Step 1: 3-Methyl-2-oxobutanoic acid + Acetyl-CoA => alpha-Isopropylmalate. alpha-Isopropylmalate + CoA <=> Acetyl-CoA + 3-Methyl-2-oxobutanoic acid + H2O (R01213, EC 2.3.3.13). Catalysed by 2-isopropylmalate synthase: leuA (GLS_c18520).
Step 2: alpha-Isopropylmalate => (2R,3S)-3-Isopropylmalate. alpha-Isopropylmalate <=> 2-Isopropylmaleate + H2O (R03968, EC 4.2.1.33). Catalysed by 3-isopropylmalate/(R)-2-methylmalate dehydratase large subunit: leuC (GLS_c02190); 3-isopropylmalate/(R)-2-methylmalate dehydratase small subunit: leuD (GLS_c02180). Then: (2R,3S)-3-Isopropylmalate <=> 2-Isopropylmaleate + H2O (R04001, EC 4.2.1.33). Catalysed by 3-isopropylmalate/(R)-2-methylmalate dehydratase large subunit: leuC; 3-isopropylmalate/(R)-2-methylmalate dehydratase small subunit: leuD.
Step 3: (2R,3S)-3-Isopropylmalate => 4-Methyl-2-oxopentanoate. (2R,3S)-3-Isopropylmalate + NAD+ <=> (2S)-2-Isopropyl-3-oxosuccinate + NADH + H+ (R04426, EC 1.1.1.85). Catalysed by 3-isopropylmalate dehydrogenase: leuB (GLS_c02170). Then: 4-Methyl-2-oxopentanoate + CO2 <=> (2S)-2-Isopropyl-3-oxosuccinate (R01652). Non-enzymatic.

## Reaction sequence 5 (genes listed for only part of it)
Step 1: Pyruvate => (R)-2-Methylmalate. Reaction R07399. No gene is listed for this step.
Step 2: (R)-2-Methylmalate => 2-Methylmaleate. (R)-2-Methylmalate <=> 2-Methylmaleate + H2O (R03896, EC 4.2.1.35). Catalysed by 3-isopropylmalate/(R)-2-methylmalate dehydratase large subunit: leuC; 3-isopropylmalate/(R)-2-methylmalate dehydratase small subunit: leuD.
Step 3: 2-Methylmaleate => D-erythro-3-Methylmalate. 2-Methylmaleate + H2O <=> D-erythro-3-Methylmalate (R03898, EC 4.2.1.35). Catalysed by 3-isopropylmalate/(R)-2-methylmalate dehydratase large subunit: leuC; 3-isopropylmalate/(R)-2-methylmalate dehydratase small subunit: leuD.
Step 4: D-erythro-3-Methylmalate => 2-Oxobutanoate. 2-Oxobutanoate + CO2 + NADH + H+ <=> D-erythro-3-Methylmalate + NAD+ (R00994, EC 1.1.1.85). Catalysed by 3-isopropylmalate dehydrogenase: leuB.

## Further reactions
  L-Aspartate => 4-Phospho-L-aspartate. ATP + L-Aspartate <=> ADP + 4-Phospho-L-aspartate (R00480, EC 2.7.2.4). Catalysed by aspartate kinase: lysC (GLS_c00390).
  4-Phospho-L-aspartate => L-Aspartate 4-semialdehyde. L-Aspartate 4-semialdehyde + Orthophosphate + NADP+ <=> 4-Phospho-L-aspartate + NADPH + H+ (R02291, EC 1.2.1.11). Catalysed by aspartate-semialdehyde dehydrogenase: asd (GLS_c09620).
  Links 2-Oxoglutarate + L-Phenylalanine and L-Glutamate + Phenylpyruvate. L-Phenylalanine + 2-Oxoglutarate <=> Phenylpyruvate + L-Glutamate (R00694, EC 2.6.1.1). Catalysed by aspartate aminotransferase: aatA1 (GLS_c02150), aatA2 (GLS_c02160).
  Links 2-Oxoglutarate + L-Tyrosine and L-Glutamate + 3-(4-Hydroxyphenyl)pyruvate. L-Tyrosine + 2-Oxoglutarate <=> 3-(4-Hydroxyphenyl)pyruvate + L-Glutamate (R00734, EC 2.6.1.1). Catalysed by aspartate aminotransferase: aatA1, aatA2.
  2-Oxoglutarate => Succinyl-CoA. 2-Oxoglutarate + CoA + NAD+ <=> Succinyl-CoA + CO2 + NADH + H+ (R08549, EC 1.2.1.105). Catalysed by 2-oxoglutarate dehydrogenase E1 component: sucA (GLS_c09660); dihydrolipoyl dehydrogenase: lpd (GLS_c24360); 2-oxoglutarate dehydrogenase E2 component (dihydrolipoamide succinyltransferase): sucB (GLS_c11420).
  2-Oxoadipate => Glutaryl-CoA. 2-Oxoadipate + CoA + NAD+ <=> Glutaryl-CoA + CO2 + NADH + H+ (R01933, EC 1.2.1.-). Catalysed by dihydrolipoyl dehydrogenase: lpd; 2-oxoglutarate dehydrogenase E2 component (dihydrolipoamide succinyltransferase): sucB.
  Pyruvate => Acetyl-CoA. Pyruvate + CoA + NAD+ <=> Acetyl-CoA + CO2 + NADH + H+ (R00209, EC 1.2.1.104). Catalysed by pyruvate dehydrogenase E1 component subunit alpha: pdhA (GLS_c24330); pyruvate dehydrogenase E1 component subunit beta: pdhB (GLS_c24340); dihydrolipoyl dehydrogenase: lpd; pyruvate dehydrogenase E2 component (dihydrolipoyllysine-residue acetyltransferase): pdhC (GLS_c24350).
  3-Methyl-2-oxobutanoic acid => 2-Methylpropanoyl-CoA. 3-Methyl-2-oxobutanoic acid + CoA + NAD+ <=> 2-Methylpropanoyl-CoA + CO2 + NADH + H+ (R01210, EC 1.2.1.25). Catalysed by dihydrolipoyl dehydrogenase: lpd.
  2-Oxobutanoate <=> (S)-2-Aminobutanoate. (S)-2-Aminobutanoate + 2-Oxoglutarate <=> 2-Oxobutanoate + L-Glutamate (R10991, EC 2.6.1.42). Catalysed by branched-chain amino acid aminotransferase: GLS_c04670.
  (S)-3-Methyl-2-oxopentanoic acid => (S)-2-Methylbutanoyl-CoA. (S)-3-Methyl-2-oxopentanoic acid + CoA + NAD+ <=> (S)-2-Methylbutanoyl-CoA + CO2 + NADH + H+ (R03171, EC 1.2.1.25). Catalysed by dihydrolipoyl dehydrogenase: lpd.
  Oxaloacetate <=> L-Aspartate. L-Aspartate + 2-Oxoglutarate <=> Oxaloacetate + L-Glutamate (R00355, EC 2.6.1.1). Catalysed by aspartate aminotransferase: aatA1, aatA2.
  alpha-Isopropylmalate => (2R,3S)-3-Isopropylmalate. (2R,3S)-3-Isopropylmalate <=> alpha-Isopropylmalate (R10170, EC 4.2.1.33). Catalysed by 3-isopropylmalate/(R)-2-methylmalate dehydratase large subunit: leuC; 3-isopropylmalate/(R)-2-methylmalate dehydratase small subunit: leuD.
  (2R,3S)-3-Isopropylmalate => 4-Methyl-2-oxopentanoate. (2R,3S)-3-Isopropylmalate + NAD+ <=> 4-Methyl-2-oxopentanoate + CO2 + NADH + H+ (R10052, EC 1.1.1.85). Catalysed by 3-isopropylmalate dehydrogenase: leuB.
  4-Methyl-2-oxopentanoate <=> L-Leucine. L-Leucine + 2-Oxoglutarate <=> 4-Methyl-2-oxopentanoate + L-Glutamate (R01090, EC 2.6.1.42). Catalysed by branched-chain amino acid aminotransferase: GLS_c04670.
  4-Methyl-2-oxopentanoate => 3-Methylbutanoyl-CoA. 4-Methyl-2-oxopentanoate + CoA + NAD+ <=> 3-Methylbutanoyl-CoA + CO2 + NADH + H+ (R01651, EC 1.2.1.25). Catalysed by dihydrolipoyl dehydrogenase: lpd.
  2-(2'-Methylthio)ethylmalic acid <=> 3-(2'-Methylthio)ethylmalic acid (R08620, EC 4.2.1.170). Catalysed by 3-isopropylmalate/(R)-2-methylmalate dehydratase large subunit: leuC.
  Links 2-Oxo-5-methylthiopentanoic acid and Homomethionine. 2-Oxo-5-methylthiopentanoic acid + L-Amino acid <=> Homomethionine + 2-Oxo acid (R08622, EC 2.6.1.-). Catalysed by branched-chain amino acid aminotransferase: GLS_c04670.
  2-(3'-Methylthio)propylmalic acid <=> 3-(3'-Methylthio)propylmalic acid (R08624, EC 4.2.1.170). Catalysed by 3-isopropylmalate/(R)-2-methylmalate dehydratase large subunit: leuC.
  Links 2-Oxo-6-methylthiohexanoic acid and Dihomomethionine. 2-Oxo-6-methylthiohexanoic acid + L-Amino acid <=> Dihomomethionine + 2-Oxo acid (R08626, EC 2.6.1.-). Catalysed by branched-chain amino acid aminotransferase: GLS_c04670.
  2-(4'-Methylthio)butylmalic acid <=> 3-(4'-Methylthio)butylmalic acid (R08628, EC 4.2.1.170). Catalysed by 3-isopropylmalate/(R)-2-methylmalate dehydratase large subunit: leuC.
  2-(5'-Methylthio)pentylmalic acid <=> 3-(5'-Methylthio)pentylmalic acid (R08634, EC 4.2.1.170). Catalysed by 3-isopropylmalate/(R)-2-methylmalate dehydratase large subunit: leuC.
  2-(6'-Methylthio)hexylmalic acid <=> 3-(6'-Methylthio)hexylmalic acid (R08641, EC 4.2.1.170). Catalysed by 3-isopropylmalate/(R)-2-methylmalate dehydratase large subunit: leuC.
  2-(7'-Methylthio)heptylmalic acid <=> 3-(7'-Methylthio)heptylmalic acid (R08645, EC 4.2.1.170). Catalysed by 3-isopropylmalate/(R)-2-methylmalate dehydratase large subunit: leuC.

This pathway is 2-Oxocarboxylic acid metabolism - Gluconobacter oxydans DSM 3504.
KEGG pathway goy01210
Class: Pathway map

## Modules complete in this genome
  Valine/isoleucine biosynthesis, pyruvate => valine / 2-oxobutanoate => isoleucine (M00019)
  Ornithine biosynthesis, glutamate => ornithine (M00028)
  Citrate cycle, first carbon oxidation, oxaloacetate => 2-oxoglutarate (M00010)
  Leucine biosynthesis, 2-oxoisovalerate => 2-oxoisocaproate (M00432)
  Pyruvate oxidation, pyruvate => acetyl-CoA (M00307)
